Pathway: Biosynthesis of cofactors - Mycoplasma cavipharyngis
KEGG pathway mcag01240
Organism: Mycoplasma cavipharyngis (Prokaryotes > Bacteria > Mycoplasmatota > Mycoplasmoides)
Genes are placed on KEGG's reference pathway by orthology. The organism may not use every step.
Class: Pathway map

Pyrimidine ribonucleotide biosynthesis, UMP => UDP/UTP,CDP/CTP (module M00052, partly present):
1. UMP <=> UDP. ATP + UMP <=> ADP + UDP (R00158, EC 2.7.4.22). Catalysed by uridylate kinase: MCAV_00560.
2. UDP <=> UTP. Reaction R00156. No gene is listed for this step.
3. UTP => CTP. ATP + UTP + Ammonia <=> ADP + Orthophosphate + CTP (R00571, EC 6.3.4.2). Catalysed by CTP synthase: MCAV_03890. Alternatively: ATP + UTP + L-Glutamine + H2O <=> ADP + Orthophosphate + CTP + L-Glutamate (R00573, EC 6.3.4.2). Catalysed by CTP synthase: MCAV_03890.
4. CTP <=> CDP. Reaction R00570. No gene is listed for this step.

C1-unit interconversion, prokaryotes (module M00140, partly present):
1. Tetrahydrofolate => 5,10-Methylenetetrahydrofolate. 5,10-Methylenetetrahydrofolate + Glycine + H2O <=> Tetrahydrofolate + L-Serine (R00945, EC 2.1.2.1). Catalysed by glycine hydroxymethyltransferase: MCAV_06540.
2. 5,10-Methylenetetrahydrofolate <=> 5,10-Methenyltetrahydrofolate. 5,10-Methylenetetrahydrofolate + NADP+ <=> 5,10-Methenyltetrahydrofolate + NADPH (R01220, EC 1.5.1.5). Catalysed by methylenetetrahydrofolate dehydrogenase (NADP+) / methenyltetrahydrofolate cyclohydrolase: MCAV_03130.
3. 5,10-Methenyltetrahydrofolate <=> 10-Formyltetrahydrofolate. 5,10-Methenyltetrahydrofolate + H2O <=> 10-Formyltetrahydrofolate + H+ (R01655, EC 3.5.4.9). Catalysed by methylenetetrahydrofolate dehydrogenase (NADP+) / methenyltetrahydrofolate cyclohydrolase: MCAV_03130.
4. 10-Formyltetrahydrofolate => Tetrahydrofolate. Reaction R00943. No gene is listed for this step.

Further reactions:
  L-Glutamate => L-Glutamyl-tRNA(Glu). tRNA(Glu) + L-Glutamate + ATP <=> L-Glutamyl-tRNA(Glu) + Diphosphate + AMP (R05578, EC 6.1.1.17, 6.1.1.24). Catalysed by glutamyl-tRNA synthetase: MCAV_04030.
  5-Amino-6-(5'-phospho-D-ribitylamino)uracil => 5-Amino-6-(1-D-ribitylamino)uracil. 5-Amino-6-(5'-phospho-D-ribitylamino)uracil + H2O <=> 5-Amino-6-(1-D-ribitylamino)uracil + Orthophosphate (R07280, EC 3.1.3.104). Catalysed by 5-amino-6-(5-phospho-D-ribitylamino)uracil phosphatase: MCAV_01420, MCAV_07340.
  Nicotinate D-ribonucleotide => Deamino-NAD+. ATP + Nicotinate D-ribonucleotide <=> Diphosphate + Deamino-NAD+ (R03005, EC 2.7.7.18). Catalysed by nicotinate-nucleotide adenylyltransferase: MCAV_04280, MCAV_04350.
  D-Fructose 6-phosphate => D-Mannose 6-phosphate. D-Mannose 6-phosphate <=> D-Fructose 6-phosphate (R00772, EC 5.3.1.8). Catalysed by mannose-6-phosphate isomerase: MCAV_03540.
  Pantetheine 4'-phosphate => Dephospho-CoA. ATP + Pantetheine 4'-phosphate <=> Diphosphate + Dephospho-CoA (R03035, EC 2.7.7.3). Catalysed by pantetheine-phosphate adenylyltransferase: MCAV_05250.
  Dephospho-CoA => CoA. ATP + Dephospho-CoA <=> ADP + CoA (R00130, EC 2.7.1.24). Catalysed by dephospho-CoA kinase: MCAV_02560.
  AMP => ADP. ATP + AMP <=> 2 ADP (R00127, EC 2.7.4.3). Catalysed by adenylate kinase: MCAV_03390.
  NAD+ => NADP+. ATP + NAD+ <=> ADP + NADP+ (R00104, EC 2.7.1.23). Catalysed by NAD+ kinase: MCAV_07140.
  Enzyme N6-(dihydrolipoyl)lysine <=> Enzyme N6-(lipoyl)lysine. Enzyme N6-(dihydrolipoyl)lysine + NAD+ <=> Enzyme N6-(lipoyl)lysine + NADH + H+ (R07618, EC 1.8.1.4). Catalysed by dihydrolipoyl dehydrogenase: MCAV_02060.
  L-Methionine => S-Adenosyl-L-methionine. Orthophosphate + Diphosphate + S-Adenosyl-L-methionine <=> ATP + L-Methionine + H2O (R00177, EC 2.5.1.6). Catalysed by S-adenosylmethionine synthetase: MCAV_02830.
  Nicotinate => Nicotinate D-ribonucleotide. Nicotinate D-ribonucleotide + Diphosphate + ADP + Orthophosphate <=> Nicotinate + 5-Phospho-alpha-D-ribose 1-diphosphate + ATP + H2O + H+ (R01724, EC 6.3.4.21). Catalysed by nicotinate phosphoribosyltransferase: MCAV_04340.
